AGORA2 Roseburia hominis A2 183: NAD metabolism
Organism: Roseburia hominis A2 183
14 reactions and 12 genes.

- L-aspartate + O2 → Hydrogen peroxide + H+ + Iminoaspartate in the cytosol. L-aspartate oxidase (EC 1.4.3.16), encoded by 585394.18.1475.peg.
- Dihydroxyacetone phosphate + Iminoaspartate → 2 H2O + phosphate + quinolinate(2-) in the cytosol. quinolinate synthase (EC 4.1.99.-), encoded by 585394.18.2974.peg.
- 2 H+ + 5-Phospho-alpha-D-ribose 1-diphosphate + quinolinate(2-) → CO2 + Nicotinate D-ribonucleotide + Diphosphate in the cytosol. Nicotinate-Nucleotide Diphosphorylase (Carboxylating) (EC 2.4.2.19), encoded by 585394.18.1476.peg.
- ATP + H+ + Nicotinate D-ribonucleotide → Deamino-NAD+ + Diphosphate in the cytosol. Nicotinate-Nucleotide Adenylyltransferase (EC 2.7.7.1, 2.7.7.18), encoded by 585394.18.1523.peg.
- ATP + Deamino-NAD+ + Ammonium → AMP + H+ + NAD+ + Diphosphate in the cytosol. NAD synthase (nh3) (EC 6.3.1.5, 6.3.5.1), encoded by 585394.18.902.peg.
- ATP + Deamino-NAD+ + L-glutamine + H2O → AMP + L-glutamate + H+ + NAD+ + Diphosphate in the cytosol. NAD Synthase (Glutamine-Hydrolysing) (EC 6.3.5.1), encoded by g.26995.CDS.679.
- 5,6-Dimethylbenzimidazole + Nicotinate D-ribonucleotide → N1-(5-Phospho-alpha-D-ribosyl)-5,6-dimethylbenzimidazole + H+ + Nicotinate in the cytosol. Nicotinate-nucleotide dimethylbenzimidazole phosphoribosyltransferase (EC 2.4.2.21), encoded by g.26995.CDS.1254.
- H+ + Nicotinate + 5-Phospho-alpha-D-ribose 1-diphosphate → Nicotinate D-ribonucleotide + Diphosphate in the cytosol. NAPRTase (EC 2.4.2.11), encoded by g.26995.CDS.2692.
- H2O + Nicotinate D-ribonucleotide → Nicotinate D-ribonucleoside + phosphate in the cytosol. Nicotinate D-Ribonucleotide Phosphohydrolase (EC 3.1.3.-, 3.1.3.5), encoded by g.26995.CDS.3035.
- H+ + Nicotinate + alpha-D-Ribose 1-phosphate ⇌ Nicotinate D-ribonucleoside + phosphate in the cytosol. nucleotide phosphatase (EC 2.4.2.1), encoded by g.26995.CDS.1771.
- ATP + NAD+ → ADP + H+ + NADP+ in the cytosol. NAD Kinase (EC 2.7.1.23), encoded by g.26995.CDS.1993.
- dTTP + NAD+ → dTDP + H+ + NADP+ in the cytosol. NAD kinase (dTTP) (EC 2.7.1.23), encoded by g.26995.CDS.1993.
- phosphate + N-Ribosylnicotinamide ⇌ H+ + Nicotinamide + alpha-D-Ribose 1-phosphate in the cytosol. Purine-Nucleoside Phosphorylase (EC 2.4.2.-, 2.4.2.1), encoded by g.26995.CDS.1771.
- H2O + Nicotinamide → Nicotinate + Ammonium in the cytosol. nicotinamidase (EC 3.5.1.19), encoded by g.26995.CDS.674.

Genes: 585394.18.1475.peg, g.26995.CDS.1993, 585394.18.902.peg, g.26995.CDS.679, g.26995.CDS.2692, g.26995.CDS.674, 585394.18.1523.peg, g.26995.CDS.1254, 585394.18.1476.peg, g.26995.CDS.1771, g.26995.CDS.3035, 585394.18.2974.peg